Listeria_monocytogenes_FSL_R2_561 (opencobra/cobratoolbox): Thiamine metabolism
Organism: Listeria monocytogenes
4 reactions and 6 genes.

- ATP + 4-Methyl-5-(2-hydroxyethyl)-thiazole -> H+ + ADP + 4-Methyl-5-(2-phosphoethyl)-thiazole in the cytosol. hydroxyethylthiazole kinase (EC 2.7.1.50), encoded by 393126.8.peg.322.
- H+ + 4-Methyl-5-(2-phosphoethyl)-thiazole + 2-Methyl-4-amino-5-hydroxymethylpyrimidine diphosphate -> Diphosphate + Thiamin monophosphate in the cytosol. thiamine-phosphate diphosphorylase (EC 2.5.1.3), encoded by 393126.8.peg.324.
- ATP + L-cysteine + 1-deoxy-D-xylulose 5-phosphate + L-tyrosine -> H2O + H+ + CO2 + AMP + Diphosphate + L-alanine + 4-Methyl-5-(2-phosphoethyl)-thiazole + 4-Hydroxy-benzyl alcohol in the cytosol. thiazole phosphate synthesis, encoded by 393126.8.peg.1593 or 393126.8.peg.1673 or 393126.8.peg.2109.
- ATP + Thiamin -> H+ + Thiamine diphosphate + AMP in the cytosol. Thiamin pyrophosphokinase (EC 2.7.6.2), encoded by 393126.8.peg.1903.

Genes: 393126.8.peg.322, 393126.8.peg.1593, 393126.8.peg.1673, 393126.8.peg.2109, 393126.8.peg.1903, 393126.8.peg.324